Transport, Inner Membrane in an organism or community that the file does not name (part 2 of 2)
Subsystem of SRR9205656.asm1 (Gibbons-Lab/2021_microbiome_course_data), a genome-scale metabolic model of an organism or community that the file does not name. It holds 223 reactions and 82 genes.
The model file names no subsystems; reactions are grouped by the subsystem or pathway that their identifiers have in BiGG, VMH, KEGG or MetaCyc, so a group may be only a fragment of its pathway.

reaction | equation | compartment | EC | gene rule | PMID
Phosphatidate transport via ABC system (n-C14:0, periplasm) | ATP [cytosol] + H2O [cytosol] + 1,2-ditetradecanoyl-sn-glycerol 3-phosphate [cytosol] -> ADP [cytosol] + H+ [cytosol] + 1,2-ditetradecanoyl-sn-glycerol 3-phosphate [periplasm] + Phosphate [cytosol] | several | - | k141_107_28 | -
Phosphatidate transport via ABC system (n-C14:1, periplasm) | ATP [cytosol] + H2O [cytosol] + 1,2-ditetradec-7-enoyl-sn-glycerol 3-phosphate [cytosol] -> ADP [cytosol] + H+ [cytosol] + 1,2-ditetradec-7-enoyl-sn-glycerol 3-phosphate [periplasm] + Phosphate [cytosol] | several | - | k141_107_28 | -
Phosphatidate transport via ABC system (n-C16:0, periplasm) | ATP [cytosol] + H2O [cytosol] + 1,2-dihexadecanoyl-sn-glycerol 3-phosphate [cytosol] -> ADP [cytosol] + H+ [cytosol] + 1,2-dihexadecanoyl-sn-glycerol 3-phosphate [periplasm] + Phosphate [cytosol] | several | - | k141_107_28 | -
Phosphatidate transport via ABC system (n-C16:1, periplasm) | ATP [cytosol] + H2O [cytosol] + 1,2-dihexadec-9-enoyl-sn-glycerol 3-phosphate [cytosol] -> ADP [cytosol] + H+ [cytosol] + 1,2-dihexadec-9-enoyl-sn-glycerol 3-phosphate [periplasm] + Phosphate [cytosol] | several | - | k141_107_28 | -
Phosphatidate transport via ABC system (n-C18:0, periplasm) | ATP [cytosol] + H2O [cytosol] + 1,2-dioctadecanoyl-sn-glycerol 3-phosphate [cytosol] -> ADP [cytosol] + H+ [cytosol] + 1,2-dioctadecanoyl-sn-glycerol 3-phosphate [periplasm] + Phosphate [cytosol] | several | - | k141_107_28 | -
Phosphatidate transport via ABC system (n-C18:1, periplasm) | ATP [cytosol] + H2O [cytosol] + 1,2-dioctadec-11-enoyl-sn-glycerol 3-phosphate [cytosol] -> ADP [cytosol] + H+ [cytosol] + 1,2-dioctadec-11-enoyl-sn-glycerol 3-phosphate [periplasm] + Phosphate [cytosol] | several | - | k141_107_28 | -
Phosphatidylethanolamine transport via ABC system (n-C12:0, periplasm) | ATP [cytosol] + H2O [cytosol] + Phosphatidylethanolamine (didodecanoyl, n-C12:0) [cytosol] -> ADP [cytosol] + H+ [cytosol] + Phosphatidylethanolamine (didodecanoyl, n-C12:0) [periplasm] + Phosphate [cytosol] | several | - | k141_107_28 | -
Phosphatidylethanolamine transport via ABC system (n-C14:0, periplasm) | ATP [cytosol] + H2O [cytosol] + Phosphatidylethanolamine (ditetradecanoyl, n-C14:0) [cytosol] -> ADP [cytosol] + H+ [cytosol] + Phosphatidylethanolamine (ditetradecanoyl, n-C14:0) [periplasm] + Phosphate [cytosol] | several | - | k141_107_28 | -
Phosphatidylethanolamine transport via ABC system (n-C14:1, periplasm) | ATP [cytosol] + H2O [cytosol] + Phosphatidylethanolamine (ditetradec-7-enoyl, n-C14:1) [cytosol] -> ADP [cytosol] + H+ [cytosol] + Phosphatidylethanolamine (ditetradec-7-enoyl, n-C14:1) [periplasm] + Phosphate [cytosol] | several | - | k141_107_28 | -
Phosphatidylethanolamine transport via ABC system (n-C16:0, periplasm) | ATP [cytosol] + H2O [cytosol] + Phosphatidylethanolamine (dihexadecanoyl, n-C16:0) [cytosol] -> ADP [cytosol] + H+ [cytosol] + Phosphatidylethanolamine (dihexadecanoyl, n-C16:0) [periplasm] + Phosphate [cytosol] | several | - | k141_107_28 | -
Phosphatidylethanolamine transport via ABC system (n-C16:1, periplasm) | ATP [cytosol] + H2O [cytosol] + Phosphatidylethanolamine (dihexadec-9enoyl, n-C16:1) [cytosol] -> ADP [cytosol] + H+ [cytosol] + Phosphatidylethanolamine (dihexadec-9enoyl, n-C16:1) [periplasm] + Phosphate [cytosol] | several | - | k141_107_28 | -
Phosphatidylethanolamine transport via ABC system (n-C18:0, periplasm) | ATP [cytosol] + H2O [cytosol] + Phosphatidylethanolamine (dioctadecanoyl, n-C18:0) [cytosol] -> ADP [cytosol] + H+ [cytosol] + Phosphatidylethanolamine (dioctadecanoyl, n-C18:0) [periplasm] + Phosphate [cytosol] | several | - | k141_107_28 | -
Phosphatidylethanolamine transport via ABC system (n-C18:1, periplasm) | ATP [cytosol] + H2O [cytosol] + Phosphatidylethanolamine (dioctadec-11-enoyl, n-C18:1) [cytosol] -> ADP [cytosol] + H+ [cytosol] + Phosphatidylethanolamine (dioctadec-11-enoyl, n-C18:1) [periplasm] + Phosphate [cytosol] | several | - | k141_107_28 | -
Phosphatidylglycerol transport via ABC system (n-C12:0, periplasm) | ATP [cytosol] + H2O [cytosol] + Phosphatidylglycerol (didodecanoyl, n-C12:0) [cytosol] -> ADP [cytosol] + H+ [cytosol] + Phosphatidylglycerol (didodecanoyl, n-C12:0) [periplasm] + Phosphate [cytosol] | several | - | k141_107_28 | -
Phosphatidylglycerol transport via ABC system (n-C14:0, periplasm) | ATP [cytosol] + H2O [cytosol] + Phosphatidylglycerol (ditetradecanoyl, n-C14:0) [cytosol] -> ADP [cytosol] + H+ [cytosol] + Phosphatidylglycerol (ditetradecanoyl, n-C14:0) [periplasm] + Phosphate [cytosol] | several | - | k141_107_28 | -
Phosphatidylglycerol transport via ABC system (n-C14:1, periplasm) | ATP [cytosol] + H2O [cytosol] + Phosphatidylglycerol (ditetradec-7-enoyl, n-C14:1) [cytosol] -> ADP [cytosol] + H+ [cytosol] + Phosphatidylglycerol (ditetradec-7-enoyl, n-C14:1) [periplasm] + Phosphate [cytosol] | several | - | k141_107_28 | -
Phosphatidylglycerol transport via ABC system (n-C16:0, periplasm) | ATP [cytosol] + H2O [cytosol] + Phosphatidylglycerol (dihexadecanoyl, n-C16:0) [cytosol] -> ADP [cytosol] + H+ [cytosol] + Phosphatidylglycerol (dihexadecanoyl, n-C16:0) [periplasm] + Phosphate [cytosol] | several | - | k141_107_28 | -
Phosphatidylglycerol transport via ABC system (n-C16:1, periplasm) | ATP [cytosol] + H2O [cytosol] + Phosphatidylglycerol (dihexadec-9-enoyl, n-C16:1) [cytosol] -> ADP [cytosol] + H+ [cytosol] + Phosphatidylglycerol (dihexadec-9-enoyl, n-C16:1) [periplasm] + Phosphate [cytosol] | several | - | k141_107_28 | -
Phosphatidylglycerol transport via ABC system (n-C18:0, periplasm) | ATP [cytosol] + H2O [cytosol] + Phosphatidylglycerol (dioctadecanoyl, n-C18:0) [cytosol] -> ADP [cytosol] + H+ [cytosol] + Phosphatidylglycerol (dioctadecanoyl, n-C18:0) [periplasm] + Phosphate [cytosol] | several | - | k141_107_28 | -
Phosphatidylglycerol transport via ABC system (n-C18:1, periplasm) | ATP [cytosol] + H2O [cytosol] + Phosphatidylglycerol (dioctadec-11-enoyl, n-C18:1) [cytosol] -> ADP [cytosol] + H+ [cytosol] + Phosphatidylglycerol (dioctadec-11-enoyl, n-C18:1) [periplasm] + Phosphate [cytosol] | several | - | k141_107_28 | -
Phosphatidylglycerophosphate transport via ABC system (n-C12:0, periplasm) | ATP [cytosol] + H2O [cytosol] + Phosphatidylglycerophosphate (didodecanoyl, n-C12:0) [cytosol] -> ADP [cytosol] + H+ [cytosol] + Phosphatidylglycerophosphate (didodecanoyl, n-C12:0) [periplasm] + Phosphate [cytosol] | several | - | k141_107_28 | -
Phosphatidylglycerophosphate transport via ABC system (n-C14:0, periplasm) | ATP [cytosol] + H2O [cytosol] + Phosphatidylglycerophosphate (ditetradecanoyl, n-C14:0) [cytosol] -> ADP [cytosol] + H+ [cytosol] + Phosphatidylglycerophosphate (ditetradecanoyl, n-C14:0) [periplasm] + Phosphate [cytosol] | several | - | k141_107_28 | -
Phosphatidylglycerophosphate transport via ABC system (n-C14:1, periplasm) | ATP [cytosol] + H2O [cytosol] + Phosphatidylglycerophosphate (ditetradec-7-enoyl, n-C14:1) [cytosol] -> ADP [cytosol] + H+ [cytosol] + Phosphatidylglycerophosphate (ditetradec-7-enoyl, n-C14:1) [periplasm] + Phosphate [cytosol] | several | - | k141_107_28 | -
Phosphatidylglycerophosphate transport via ABC system (n-C16:0, periplasm) | ATP [cytosol] + H2O [cytosol] + Phosphatidylglycerophosphate (dihexadecanoyl, n-C16:0) [cytosol] -> ADP [cytosol] + H+ [cytosol] + Phosphatidylglycerophosphate (dihexadecanoyl, n-C16:0) [periplasm] + Phosphate [cytosol] | several | - | k141_107_28 | -
Phosphatidylglycerophosphate transport via ABC system (n-C16:1, periplasm) | ATP [cytosol] + H2O [cytosol] + Phosphatidylglycerophosphate (dihexadec-9-enoyl, n-C16:1) [cytosol] -> ADP [cytosol] + H+ [cytosol] + Phosphatidylglycerophosphate (dihexadec-9-enoyl, n-C16:1) [periplasm] + Phosphate [cytosol] | several | - | k141_107_28 | -
Phosphatidylglycerophosphate transport via ABC system (n-C18:0, periplasm) | ATP [cytosol] + H2O [cytosol] + Phosphatidylglycerophosphate (dioctadecanoyl, n-C18:0) [cytosol] -> ADP [cytosol] + H+ [cytosol] + Phosphatidylglycerophosphate (dioctadecanoyl, n-C18:0) [periplasm] + Phosphate [cytosol] | several | - | k141_107_28 | -
Phosphatidylglycerophosphate transport via ABC system (n-C18:1, periplasm) | ATP [cytosol] + H2O [cytosol] + Phosphatidylglycerophosphate (dioctadec-11-enoyl, n-C18:1) [cytosol] -> ADP [cytosol] + H+ [cytosol] + Phosphatidylglycerophosphate (dioctadec-11-enoyl, n-C18:1) [periplasm] + Phosphate [cytosol] | several | - | k141_107_28 | -
Phosphate transport in via three Na+ symporter (periplasm) | 3 Sodium [periplasm] + Phosphate [periplasm] -> 3 Sodium [cytosol] + Phosphate [cytosol] | several | - | k141_20_13 | -
Inorganic diphosphatase (one proton translocation) (periplasm) | H2O [cytosol] + Diphosphate [cytosol] -> H+ [periplasm] + 2 Phosphate [cytosol] | several | 3.6.1.1 | k141_107_2 | -
L-Prolinylglycine (Pro-Gly) transport via ABC system (periplasm) | ATP [cytosol] + H2O [cytosol] + L-Prolinylglycine [periplasm] -> ADP [cytosol] + H+ [cytosol] + Phosphate [cytosol] + L-Prolinylglycine [cytosol] | several | - | k141_29_208 | -
L-proline transport via ABC system (periplasm) | ATP [cytosol] + H2O [cytosol] + L-Proline [periplasm] -> ADP [cytosol] + H+ [cytosol] + Phosphate [cytosol] + L-Proline [cytosol] | several | - | k141_103_8 or k141_37_33 or k141_45_8 or (k141_103_7 and k141_103_8) or (k141_103_6 and k141_103_7 and k141_103_8) | -
Putrescine transport via ABC system (periplasm) | ATP [cytosol] + H2O [cytosol] + Putrescine [periplasm] -> ADP [cytosol] + H+ [cytosol] + Phosphate [cytosol] + Putrescine [cytosol] | several | 3.6.3.31 | k141_9_6 or (k141_122_32 and k141_9_4) or (k141_9_4 and k141_9_6) or (k141_9_5 and k141_9_6) or (k141_122_32 and k141_9_4 and k141_9_5) or (k141_38_15 and k141_9_4 and k141_9_5) or (k141_9_4 and k141_9_5 and k141_9_6) | -
P methyltoluene passive diffusion | P-methyltoluene [periplasm] -> P-methyltoluene [cytosol] | several | - | - | -
R 3 Hydroxyphenyl acid transport diffusion C100   periplasm | 3 Hydroxy 10 phenyldecanoic acid [periplasm] <-> 3 Hydroxy 10 phenyldecanoic acid [cytosol] | several | - | - | -
R 3 Hydroxyphenyl acid transport diffusion C50   periplasm | 3 Hydroxy 5 phenylpentanoic acic [periplasm] <-> 3 Hydroxy 5 phenylpentanoic acic [cytosol] | several | - | - | -
R 3 Hydroxyphenyl acid transport diffusion C60   periplasm | 3 Hydroxy 6 phenylhexanoic acid [periplasm] <-> 3 Hydroxy 6 phenylhexanoic acid [cytosol] | several | - | - | -
R 3 Hydroxyphenyl acid transport diffusion C70   periplasm | 3 Hydroxy 7 phenylheptanoic acid [periplasm] <-> 3 Hydroxy 7 phenylheptanoic acid [cytosol] | several | - | - | -
R 3 Hydroxyphenyl acid transport diffusion C80   periplasm | 3 Hydroxy 8 phenyloctanoic acid [periplasm] <-> 3 Hydroxy 8 phenyloctanoic acid [cytosol] | several | - | - | -
R 3 Hydroxyphenyl acid transport diffusion C90   periplasm | 3 Hydroxy 9 phenylnonanoic acid [periplasm] <-> 3 Hydroxy 9 phenylnonanoic acid [cytosol] | several | - | - | -
D-ribose transport via ABC system (periplasm) | ATP [cytosol] + H2O [cytosol] + D-Ribose [periplasm] -> ADP [cytosol] + H+ [cytosol] + Phosphate [cytosol] + D-Ribose [cytosol] | several | 3.6.3.17 | k141_107_7 or k141_116_201 or k141_50_27 | -
L-rhamnose transport via proton symport (periplasm) | H+ [periplasm] + L-Rhamnose [periplasm] -> H+ [cytosol] + L-Rhamnose [cytosol] | several | - | k141_5_270 | -
Salmochelin S4 transport via ABC system periplasm | ATP [cytosol] + H2O [cytosol] + Salmochelin-S4 [cytosol] -> ADP [cytosol] + H+ [cytosol] + Phosphate [cytosol] + Salmochelin-S4 [periplasm] | several | - | k141_107_28 | -
Sulfite transport via ABC system (periplasm) | ATP [cytosol] + H2O [cytosol] + Sulfite [periplasm] -> ADP [cytosol] + H+ [cytosol] + Phosphate [cytosol] + Sulfite [cytosol] | several | - | k141_31_8 | -
Sulfate transport via sodium symport | Sodium [periplasm] + Sulfate [periplasm] -> Sodium [cytosol] + Sulfate [cytosol] | several | - | k141_50_3 | -
Sucrose transport via PEP:Pyr  (periplasm) | Phosphoenolpyruvate [cytosol] + Sucrose [periplasm] -> Pyruvate [cytosol] + Sucrose 6-phosphate [cytosol] | several | - | k141_65_42 | -
D-tartrate transport via proton symport (3 H) (periplasm) | 3 H+ [periplasm] + D-tartrate [periplasm] -> 3 H+ [cytosol] + D-tartrate [cytosol] | several | - | k141_46_7 | -
Thymidine transport in via proton symport (periplasm) | H+ [periplasm] + Thymidine [periplasm] -> H+ [cytosol] + Thymidine [cytosol] | several | - | k141_5_55 | -
L-threonine transport via ABC system (periplasm) | ATP [cytosol] + H2O [cytosol] + L-Threonine [periplasm] -> ADP [cytosol] + H+ [cytosol] + Phosphate [cytosol] + L-Threonine [cytosol] | several | - | k141_31_6 or (k141_31_6 and k141_50_27) | -
Trinitrotoluene transport via diffusion  periplasm to cytosol  irreversible | 2 4 6 Trinitrotoluene [periplasm] -> 2 4 6 Trinitrotoluene [cytosol] | several | - | - | -
Toluene transport via diffusion | Toluene [periplasm] -> Toluene [cytosol] | several | - | - | -
Trehalose transport via PEP:Pyr PTS (periplasm) | Phosphoenolpyruvate [cytosol] + Trehalose [periplasm] -> Pyruvate [cytosol] + Alpha,alpha'-Trehalose 6-phosphate [cytosol] | several | 2.7.1.69 | k141_65_42 | -
Tetracycline transport | H+ [periplasm] + Tetracycline [periplasm] -> H+ [cytosol] + Tetracycline [cytosol] | several | - | - | -
Uric acid transporter | H+ [periplasm] + Urate [periplasm] -> H+ [cytosol] + Urate [cytosol] | several | - | k141_5_209 | -
Uracil transport in via proton symport (periplasm) | H+ [periplasm] + Uracil [periplasm] -> H+ [cytosol] + Uracil [cytosol] | several | - | k141_5_209 or k141_75_122 | -
Urea transport via facilitate diffusion (periplasm) | Urea [periplasm] <-> Urea [cytosol] | several | - | k141_88_166 | -
Uridine transport in via proton symport (periplasm) | H+ [periplasm] + Uridine [periplasm] -> H+ [cytosol] + Uridine [cytosol] | several | - | k141_5_55 | -
L-valine transport via ABC system (periplasm) | ATP [cytosol] + H2O [cytosol] + L-Valine [periplasm] -> ADP [cytosol] + H+ [cytosol] + Phosphate [cytosol] + L-Valine [cytosol] | several | - | k141_31_6 or k141_45_8 or (k141_31_6 and k141_37_33) or (k141_31_6 and k141_50_27) | -
Xanthine transport in via proton symport (periplasm) | H+ [periplasm] + Xanthine [periplasm] -> H+ [cytosol] + Xanthine [cytosol] | several | - | k141_5_209 or k141_75_122 | -
Xanthosine transport via proton symport (periplasm) | H+ [periplasm] + Xanthosine [periplasm] -> H+ [cytosol] + Xanthosine [cytosol] | several | - | k141_5_55 | -
D-xylose transport in via proton symport (periplasm) | H+ [periplasm] + D-Xylose [periplasm] -> H+ [cytosol] + D-Xylose [cytosol] | several | - | k141_5_119 or k141_81_90 | -
4-hydroxybenzoate transport out via antiporter | 4-Hydroxybenzoate [cytosol] + H+ [periplasm] -> 4-Hydroxybenzoate [periplasm] + H+ [cytosol] | several | - | k141_67_5 | -
UHBZ1t LPAREN pp RPAREN | 4-Hydroxybenzoate [periplasm] + H+ [periplasm] -> 4-Hydroxybenzoate [cytosol] + H+ [cytosol] | several | - | - | -
Autoinducer-2 ABC transporter | ATP [cytosol] + H2O [cytosol] + (2R,4S)-2-methyl-2,3,3,4-tetrahydroxytetrahydrofuran [periplasm] -> ADP [cytosol] + H+ [cytosol] + (2R,4S)-2-methyl-2,3,3,4-tetrahydroxytetrahydrofuran [cytosol] + Phosphate [cytosol] | several | - | k141_50_27 | -
Quorum signal AI-2 exporter | (2R,4S)-2-methyl-2,3,3,4-tetrahydroxytetrahydrofuran [cytosol] -> (2R,4S)-2-methyl-2,3,3,4-tetrahydroxytetrahydrofuran [periplasm] | several | - | - | -
L-arabinose transport via ABC system (periplasm) | L-Arabinose [periplasm] + ATP [cytosol] + H2O [cytosol] -> ADP [cytosol] + L-Arabinose [cytosol] + H+ [cytosol] + Phosphate [cytosol] | several | 3.6.3.17 | k141_116_201 or k141_96_182 | -
L-arabinose transport via proton antiport (periplasm) | L-Arabinose [cytosol] + H+ [periplasm] -> L-Arabinose [periplasm] + H+ [cytosol] | several | - | k141_76_28 | -
L-arabinose transport via proton symport (periplasm) | L-Arabinose [periplasm] + H+ [periplasm] -> L-Arabinose [cytosol] + H+ [cytosol] | several | - | k141_114_94 | -
Arsenate reversible transport via symport (periplasm) | Arsenate [periplasm] + H+ [periplasm] -> Arsenate [cytosol] + H+ [cytosol] | several | - | k141_17_34 | -
Arsenate transporter via sodium antiport (periplasm) | Arsenate [cytosol] + Sodium [periplasm] -> Arsenate [periplasm] + Sodium [cytosol] | several | - | k141_81_81 | -
Cadmium (Cd+2) transport out via proton antiport (periplasm) | Cadmium [cytosol] + H+ [periplasm] + Potassium [periplasm] -> Cadmium [periplasm] + H+ [cytosol] + Potassium [cytosol] | several | - | k141_31_135 or (k141_116_205 and k141_75_128) | -
Ammonium transport out via K+ antiport (periplasm) | Potassium [cytosol] + Ammonium [periplasm] -> Potassium [periplasm] + Ammonium [cytosol] | several | - | k141_50_8 | -
Cobalt transport out via proton antiporter (periplasm) | Co2+ [cytosol] + H+ [periplasm] + Potassium [periplasm] -> Co2+ [periplasm] + H+ [cytosol] + Potassium [cytosol] | several | - | k141_31_135 or (k141_116_205 and k141_75_128) | -
Iron(II) transport out via antiport (periplasm) | Fe2+ [cytosol] + H+ [periplasm] + Potassium [periplasm] -> Fe2+ [periplasm] + H+ [cytosol] + Potassium [cytosol] | several | - | k141_31_135 or (k141_116_205 and k141_75_128) | -
Iron (II) transport via ABC system (GTP) (periplasm) | Fe2+ [periplasm] + GTP [cytosol] + H2O [cytosol] -> Fe2+ [cytosol] + GDP [cytosol] + H+ [cytosol] + Phosphate [cytosol] | several | - | k141_115_130 | -
H+/K+ gastric/non-gastric P-ATPase and ABC ATPase (periplasm) | ATP [cytosol] + H2O [cytosol] + Potassium [periplasm] -> ADP [cytosol] + H+ [periplasm] + Potassium [cytosol] + Phosphate [cytosol] | several | 3.6.3.10, 3.6.3.12 | k141_44_1 and k141_44_2 and k141_44_3 | -
Nickel transport out via antiport (periplasm) | H+ [periplasm] + Potassium [periplasm] + Nickel [cytosol] -> H+ [cytosol] + Potassium [cytosol] + Nickel [periplasm] | several | - | k141_31_135 or (k141_116_205 and k141_75_128) | -
Zinc transport out via antiport (periplasm) | H+ [periplasm] + Potassium [periplasm] + Zinc [cytosol] -> H+ [cytosol] + Potassium [cytosol] + Zinc [periplasm] | several | - | k141_31_135 or (k141_116_205 and k141_75_128) | -
D-carnitine transport via ABC system (periplasm) | ATP [cytosol] + D-Carnitine [periplasm] + H2O [cytosol] -> ADP [cytosol] + D-Carnitine [cytosol] + H+ [cytosol] + Phosphate [cytosol] | several | - | (k141_103_7 and k141_103_8) or (k141_103_6 and k141_103_7 and k141_103_8) | -
L-carnitine/D-carnitine antiporter (periplasm) | D-Carnitine [cytosol] + L-Carnitine [periplasm] -> D-Carnitine [periplasm] + L-Carnitine [cytosol] | several | - | - | -
Chromate transport via ABC system (periplasm) | ATP [cytosol] + Chromate [periplasm] + H2O [cytosol] -> ADP [cytosol] + Chromate [cytosol] + H+ [cytosol] + Phosphate [cytosol] | several | - | k141_31_8 | -
Chromate transport out via proton antiport (cytoplasm to periplasm) | Chromate [cytosol] + H+ [periplasm] -> Chromate [periplasm] + H+ [cytosol] | several | - | k141_106_10 | -
L-cysteine export via ABC system (cytoplasm to periplasm) | ATP [cytosol] + L-Cysteine [cytosol] + H2O [cytosol] -> ADP [cytosol] + L-Cysteine [periplasm] + H+ [cytosol] + Phosphate [cytosol] | several | 3.6.3.21 | k141_107_28 or k141_5_14 or (k141_107_28 and k141_14_23) or (k141_14_23 and k141_5_14) or (k141_14_23 and k141_9_21) | -
L-cysteine uptake via ABC system (periplasm) | ATP [cytosol] + L-Cysteine [periplasm] + H2O [cytosol] -> ADP [cytosol] + L-Cysteine [cytosol] + H+ [cytosol] + Phosphate [cytosol] | several | 3.6.3.21 | k141_107_7 | -
D-arabinose transport via ABC system (periplasm) | D Arabinose [periplasm] + ATP [cytosol] + H2O [cytosol] -> ADP [cytosol] + D Arabinose [cytosol] + H+ [cytosol] + Phosphate [cytosol] | several | - | k141_96_182 | -
D-arabinose transport via proton antiport (periplasm) | D Arabinose [cytosol] + H+ [periplasm] -> D Arabinose [periplasm] + H+ [cytosol] | several | - | k141_76_28 | -
D-arabinose transport via proton symport (periplasm) | D Arabinose [periplasm] + H+ [periplasm] -> D Arabinose [cytosol] + H+ [cytosol] | several | - | k141_114_94 | -
Glycine betaine transport via ABC system (periplasm) | ATP [cytosol] + Glycine betaine [periplasm] + H2O [cytosol] -> ADP [cytosol] + Glycine betaine [cytosol] + H+ [cytosol] + Phosphate [cytosol] | several | - | k141_103_8 or (k141_103_7 and k141_103_8) or (k141_103_6 and k141_103_7 and k141_103_8) | -
Glycine betaine transport via proton antiport (periplasm) | Glycine betaine [cytosol] + H+ [periplasm] -> Glycine betaine [periplasm] + H+ [cytosol] | several | - | - | -
Glycine transport in via sodium symport (periplasm) | Glycine [periplasm] + Sodium [periplasm] -> Glycine [cytosol] + Sodium [cytosol] | several | - | k141_5_212 | -
Glycine transport via facillitated diffusion | Glycine [cytosol] <-> Glycine [periplasm] | several | - | k141_88_166 | -
Glutathione export via ABC system (cytoplasm to periplasm) | ATP [cytosol] + Reduced glutathione [cytosol] + H2O [cytosol] -> ADP [cytosol] + Reduced glutathione [periplasm] + H+ [cytosol] + Phosphate [cytosol] | several | - | k141_107_28 or k141_5_14 or (k141_107_28 and k141_14_23) or (k141_14_23 and k141_5_14) or (k141_14_23 and k141_9_21) | -
Reduced glutathione via ABC system (periplasm) | ATP [cytosol] + Reduced glutathione [periplasm] + H2O [cytosol] -> ADP [cytosol] + Reduced glutathione [cytosol] + H+ [cytosol] + Phosphate [cytosol] | several | - | k141_94_2 | -
L-lysine transport via ABC system (periplasm) | ATP [cytosol] + H2O [cytosol] + L-Lysine [periplasm] -> ADP [cytosol] + H+ [cytosol] + L-Lysine [cytosol] + Phosphate [cytosol] | several | 3.6.3.21 | k141_107_7 or k141_31_8 | -
L-lysine transport out via proton antiport (cytoplasm to periplasm) | H+ [periplasm] + L-Lysine [cytosol] -> H+ [cytosol] + L-Lysine [periplasm] | several | - | k141_75_86 | -
Melibiose transport in via symport (periplasm) | H+ [periplasm] + Melibiose [periplasm] -> H+ [cytosol] + Melibiose [cytosol] | several | - | - | -
Melibiose transport in via antiport (periplasm) | H+ [periplasm] + Melibiose [cytosol] -> H+ [cytosol] + Melibiose [periplasm] | several | - | k141_76_28 | -
Manganese transport in via permease (no H+) | Manganese [cytosol] -> Manganese [periplasm] | several | - | k141_90_177 | -
Manganese (Mn+2) transport in via proton symport (periplasm) | H+ [periplasm] + Manganese [periplasm] -> H+ [cytosol] + Manganese [cytosol] | several | - | k141_28_14 or k141_65_59 | -
Protoheme transport via ABC system  periplasm to cytosol | ATP [cytosol] + H2O [cytosol] + Protoheme [periplasm] -> ADP [cytosol] + H+ [cytosol] + Protoheme [cytosol] + Phosphate [cytosol] | several | - | k141_116_264 and k141_37_86 | -
Protoheme transport via ABC system (periplasm) | ATP [cytosol] + H2O [cytosol] + Protoheme [cytosol] -> ADP [cytosol] + H+ [cytosol] + Protoheme [periplasm] + Phosphate [cytosol] | several | 3.6.3.41 | k141_94_2 | -
Spermidine transport via ABC system (periplasm) | ATP [cytosol] + H2O [cytosol] + Spermidine [periplasm] -> ADP [cytosol] + H+ [cytosol] + Phosphate [cytosol] + Spermidine [cytosol] | several | 3.6.3.31 | k141_9_6 or (k141_9_4 and k141_9_6) or (k141_9_5 and k141_9_6) or (k141_9_4 and k141_9_5 and k141_9_6) | -
Spermidine transport out via proton antiport (periplasm) | H+ [periplasm] + Spermidine [cytosol] -> H+ [cytosol] + Spermidine [periplasm] | several | - | - | -